Cardiolipin Biosynthesis CL(i-12:0/i-12:0/21:0/i-21:0) (SMP0431142)

Organism: Mus musculus
Category: Metabolite Pathway / Metabolic

Summary:
Cardiolipin (CL) is an important component of the inner mitochondrial membrane where it constitutes about 20% of the total lipid composition. It is essential for the optimal function of numerous enzymes that are involved in mitochondrial energy metabolism (Wikipedia). Cardiolipin biosynthesis occurs mainly in the mitochondria, but there also exists an alternative synthesis route for CDP-diacylglycerol that takes place in the endoplasmic reticulum. This second route may supplement this pathway. All membrane-localized enzymes are coloured dark green in the image. First, dihydroxyacetone phosphate (or glycerone phosphate) from glycolysis is used by the cytosolic enzyme glycerol-3-phosphate dehydrogenase [NAD(+)] to synthesize sn-glycerol 3-phosphate. Second, the mitochondrial outer membrane enzyme glycerol-3-phosphate acyltransferase esterifies an acyl-group to the sn-1 position of sn-glycerol 3-phosphate to form 1-acyl-sn-glycerol 3-phosphate (lysophosphatidic acid or LPA). Third, the enzyme 1-acyl-sn-glycerol-3-phosphate acyltransferase converts LPA into phosphatidic acid (PA or 1,2-diacyl-sn-glycerol 3-phosphate) by esterifying an acyl-group to the sn-2 position of the glycerol backbone. PA is then transferred to the inner mitochondrial membrane to continue cardiolipin synthesis. Fourth, magnesium-dependent phosphatidate cytidylyltransferase catalyzes the conversion of PA into CDP-diacylglycerol. Fifth, CDP-diacylglycerol--glycerol-3-phosphate 3-phosphatidyltransferase synthesizes phosphatidylglycerophosphate (PGP). Sixth, phosphatidylglycerophosphatase and protein-tyrosine phosphatase dephosphorylates PGP to form phosphatidylglycerol (PG). Last, cardiolipin synthase catalyzes the synthesis of cardiolipin by transferring a phosphatidyl group from a second CDP-diacylglycerol to PG. It requires a divalent metal cation cofactor.

Reactions among these elements:
1. Dihydroxyacetone phosphate + NADH => Glycerol 3-phosphate + NAD; enzyme: Glycerol-3-phosphate dehydrogenase [NAD(+)], cytoplasmic (Gpd1)
2. Isododecanoyl-CoA + Glycerol 3-phosphate => Coenzyme A + LysoPA(i-12:0/0:0); enzyme: Glycerol-3-phosphate acyltransferase
3. LysoPA(i-12:0/0:0) + Isododecanoyl-CoA => PA(i-12:0/i-12:0) + Coenzyme A; enzyme: 1-Acyl-sn-glycerol-3-phosphate acyltransferase epsilon
4. Cytidine triphosphate + PA(i-12:0/i-12:0) => Pyrophosphate + CDP-DG(i-12:0/i-12:0); enzyme: Phosphatidate cytidylyltransferase 2
5. CDP-DG(i-12:0/i-12:0) + Glycerol 3-phosphate => PGP(i-12:0/i-12:0) + Cytidine monophosphate; enzyme: CDP-diacylglycerol--glycerol-3-phosphate 3-phosphatidyltransferase, mitochondrial

Proteins:
Glycerol-3-phosphate dehydrogenase [NAD(+)], cytoplasmic (Gpd1, P13707); Glycerol-3-phosphate dehydrogenase [NAD(+)], cytoplasmic (Gpd1, Q5DTS5); 1-Acyl-sn-glycerol-3-phosphate acyltransferase epsilon (Agpat5, Q9D1E8); 1-acyl-sn-glycerol-3-phosphate acyltransferase epsilon (Agpat5, Q8CGN6); Phosphatidate cytidylyltransferase 2 (Cds2, Q99L43); Phosphatidate cytidylyltransferase 2 (Cds2, Q6NSU1); CDP-diacylglycerol--glycerol-3-phosphate 3-phosphatidyltransferase, mitochondrial (Pgs1, Q8BHF7); CDP-diacylglycerol--glycerol-3-phosphate 3-phosphatidyltransferase, mitochondrial (Pgs1, Q8R4R7); Phosphatidylglycerophosphatase and protein-tyrosine phosphatase 1 (Ptpmt1, Q66GT5); Phosphatidylglycerophosphatase and protein-tyrosine phosphatase 1 (Ptpmt1, Q9D622); Glycerol-3-phosphate acyltransferase; Cardiolipin synthase

Genes in the diagram:
Gpam, Crls1

Metabolites:
CDP-DG(i-12:0/i-12:0); Coenzyme A; Cytidine monophosphate; Cytidine triphosphate; Dihydroxyacetone phosphate; Glycerol 3-phosphate; Hydrogen Ion; Isododecanoyl-CoA; LysoPA(i-12:0/0:0); NAD; NADH; PA(i-12:0/i-12:0); PG(16:0/16:0); PGP(i-12:0/i-12:0); Phosphate; Pyrophosphate; Water

References:
PMID 3027100, PMID 3755721, PMID 3015943, PMID 1721057, PMID 16682971, PMID 16141072